Glycine, serine and threonine metabolism in Lacticaseibacillus rhamnosus
Subsystem of Lactobacillus rhamnosus strain Lrh12 (Tjmoutinho/Lactobacillus), a genome-scale metabolic model of Lacticaseibacillus rhamnosus. It holds 20 reactions and 25 genes.
The model file names no subsystems; reactions are grouped by the subsystem or pathway that their identifiers have in BiGG, VMH, KEGG or MetaCyc, so a group may be only a fragment of its pathway.

1. ATP:L-aspartate 4-phosphotransferase, EC 2.7.2.4
   ATP + L-Aspartate <=> ADP + 4-Phospho-L-aspartate  (cytosol)
   Genes: 47715_._169_._peg_._1635 or 47715_._169_._peg_._936

2. L-Aspartate-4-semialdehyde:NADP+ oxidoreductase (phosphorylating), EC 1.2.1.11
   NADPH + H+ + 4-Phospho-L-aspartate => NADP + Phosphate + L-Aspartate4-semialdehyde  (cytosol)
   Genes: 47715_._169_._peg_._938 or 47715_._169_._peg_._938

3. L-Homoserine:NAD+ oxidoreductase, EC 1.1.1.3
   NAD + L-Homoserine <=> NADH + H+ + L-Aspartate4-semialdehyde  (cytosol)
   Genes: 47715_._169_._peg_._1636 or 47715_._169_._peg_._1636

4. L-Homoserine:NADP+ oxidoreductase, EC 1.1.1.3
   NADP + L-Homoserine <=> NADPH + H+ + L-Aspartate4-semialdehyde  (cytosol)
   Genes: 47715_._169_._peg_._1636 or 47715_._169_._peg_._1636

5. ATP:(R)-glycerate 3-phosphotransferase, EC 2.7.1.31
   ATP + Glycerate <=> ADP + H+ + 3-Phosphoglycerate  (cytosol)
   Genes: 47715_._169_._peg_._2406

6. 3-Phospho-D-glycerate:NAD+ 2-oxidoreductase, EC 1.1.1.95
   NAD + 3-Phosphoglycerate <=> NADH + H+ + 3-Phosphonooxypyruvate  (cytosol)
   Genes: 47715_._169_._peg_._1131 or 47715_._169_._peg_._140 or 47715_._169_._peg_._1832

7. D-Glycerate:NADP+ 2-oxidoreductase, EC 1.1.1.79, 1.1.1.81
   NADP + Glycerate <=> NADPH + H+ + Hydroxypyruvate  (cytosol)
   Genes: 47715_._169_._peg_._2684 or 47715_._169_._peg_._2684

8. D-Glycerate:NAD+ 2-oxidoreductase, EC 1.1.1.26, 1.1.1.29, 1.1.1.81
   NAD + Glycerate <=> NADH + H+ + Hydroxypyruvate  (cytosol)
   Genes: 47715_._169_._peg_._2684 or 47715_._169_._peg_._2684 or 47715_._169_._peg_._2684

9. ATP:L-homoserine O-phosphotransferase, EC 2.7.1.39
   ATP + L-Homoserine <=> ADP + H+ + O-Phospho-L-homoserine  (cytosol)
   Genes: 47715_._169_._peg_._774

10. O-phospho-L-homoserine phosphate-lyase (adding water;L-threonine-forming), EC 4.2.3.1, 4.2.99.2
   H2O + O-Phospho-L-homoserine => Phosphate + L-Threonine  (cytosol)
   Genes: 47715_._169_._peg_._1637 or 47715_._169_._peg_._773

11. rxn12191, EC 1.1.1.-, 1.1.1.1
   NADP + Choline <=> NADPH + H+ + Betaine aldehyde  (cytosol)
   Genes: 47715_._169_._peg_._1623 or 47715_._169_._peg_._2582

12. choline dehydrogenase, EC 1.1.1.1
   NAD + Choline <=> NADH + H+ + Betaine aldehyde  (cytosol)
   Genes: 47715_._169_._peg_._1623 or 47715_._169_._peg_._2582

13. L-cystathionine cysteine-lyase (deaminating; 2-oxobutanoate-forming), EC 4.4.1.1
   H2O + Cystathionine => NH3 + L-Cysteine + 2-Oxobutyrate  (cytosol)
   Genes: 47715_._169_._peg_._1246

14. S-Adenosyl-L-methionine:glycine N-methyltransferase, EC 2.1.1.156, 2.1.1.162, 2.1.1.20
   S-Adenosyl-homocysteine + H+ + Sarcosine => S-Adenosyl-L-methionine + Glycine  (cytosol)

15. 5,10-Methylenetetrahydrofolate:glycine hydroxymethyltransferase, EC 2.1.2.1
   H2O + Glycine + 5-10-Methylenetetrahydrofolate <=> L-Serine + Tetrahydrofolate  (cytosol)
   Genes: 47715_._169_._peg_._1654 or 47715_._169_._peg_._2764

16. L-serine ammonia-lyase, EC 4.2.1.13, 4.3.1.17, 4.3.1.19
   L-Serine => NH3 + Pyruvate  (cytosol)
   Genes: (47715_._169_._peg_._2597 or 47715_._169_._peg_._2923) and 47715_._169_._peg_._2922

17. L-serine hydro-lyase [adding 1-C-(indol-3-yl)glycerol 3-phosphate; L-tryptophan and glyceraldehyde-3-phosphate-forming], EC 4.2.1.20
   L-Serine + Indoleglycerol phosphate => H2O + L-Tryptophan + Glyceraldehyde3-phosphate  (cytosol)
   Genes: 47715_._169_._peg_._916 and 47715_._169_._peg_._917

18. S-aminomethyldihydrolipoylprotein:(6S)-tetrahydrofolate aminomethyltransferase (ammonia-forming), EC 2.1.2.10
   Tetrahydrofolate + S-Aminomethyldihydrolipoylprotein => NH3 + 5-10-Methylenetetrahydrofolate + Dihydrolipolprotein  (cytosol)
   Genes: 47715_._169_._peg_._966 or 47715_._169_._peg_._838

19. dihydrolipoylprotein:NAD+ oxidoreductase, EC 1.8.1.4
   NAD + Dihydrolipolprotein <=> NADH + H+ + Lipoylprotein  (cytosol)
   Genes: 47715_._169_._peg_._966 or 47715_._169_._peg_._966

20. L-Arginine:glycine amidinotransferase, EC 2.1.4.1
   Glycine + L-Arginine <=> Ornithine + Glycocyamine  (cytosol)
   Genes: 47715_._169_._peg_._3217